A KEGG organism pathway
Organism: Xylella fastidiosa Temecula1 (Prokaryotes > Bacteria > other Gammaproteobacteria > Xylella)
The steps and any description are KEGG's general ones. This genome's genes are matched to them by orthology.

Reaction sequence 1:
(1) Acetyl-[acyl-carrier protein] + Malonyl-[acyl-carrier protein] => Acetoacetyl-[acp]. Acetyl-[acyl-carrier protein] + Malonyl-[acyl-carrier protein] <=> Acetoacetyl-[acp] + CO2 + Acyl-carrier protein (R04355, EC 2.3.1.179, 2.3.1.41). Catalysed by 3-oxoacyl-[acyl-carrier-protein] synthase I: fabB (PD_1142); 3-oxoacyl-[acyl-carrier-protein] synthase II: fabB (PD_1501).
(2) Acetoacetyl-[acp] <=> (3R)-3-Hydroxybutanoyl-[acyl-carrier protein]. (3R)-3-Hydroxybutanoyl-[acyl-carrier protein] + NADP+ <=> Acetoacetyl-[acp] + NADPH + H+ (R04533, EC 1.1.1.100). Catalysed by 3-oxoacyl-[acyl-carrier protein] reductase: fabG (PD_0141), fabG (PD_1503).
(3) (3R)-3-Hydroxybutanoyl-[acyl-carrier protein] <=> But-2-enoyl-[acyl-carrier protein]. (3R)-3-Hydroxybutanoyl-[acyl-carrier protein] <=> But-2-enoyl-[acyl-carrier protein] + H2O (R04428, EC 4.2.1.59). Catalysed by 3-hydroxyacyl-[acyl-carrier protein] dehydratase / trans-2-decenoyl-[acyl-carrier protein] isomerase: fabA (PD_1572); 3-hydroxyacyl-[acyl-carrier-protein] dehydratase: fabZ (PD_0324), PD_1885.
(4) But-2-enoyl-[acyl-carrier protein] <=> Butyryl-[acp]. Butyryl-[acp] + NAD+ <=> But-2-enoyl-[acyl-carrier protein] + NADH + H+ (R04429, EC 1.3.1.9). Catalysed by enoyl-[acyl-carrier protein] reductase / trans-2-enoyl-CoA reductase (NAD+): PD_1032.
(5) Butyryl-[acp] + Malonyl-[acyl-carrier protein] => 3-Oxohexanoyl-[acp]. Butyryl-[acp] + Malonyl-[acyl-carrier protein] <=> 3-Oxohexanoyl-[acp] + CO2 + Acyl-carrier protein (R04952, EC 2.3.1.179, 2.3.1.41). Catalysed by 3-oxoacyl-[acyl-carrier-protein] synthase I: fabB; 3-oxoacyl-[acyl-carrier-protein] synthase II: fabB.
(6) 3-Oxohexanoyl-[acp] <=> (3R)-3-Hydroxyhexanoyl-[acyl-carrier protein]. (3R)-3-Hydroxyhexanoyl-[acyl-carrier protein] + NADP+ <=> 3-Oxohexanoyl-[acp] + NADPH + H+ (R04953, EC 1.1.1.100). Catalysed by 3-oxoacyl-[acyl-carrier protein] reductase: fabG.
(7) (3R)-3-Hydroxyhexanoyl-[acyl-carrier protein] <=> trans-Hex-2-enoyl-[acp]. (3R)-3-Hydroxyhexanoyl-[acyl-carrier protein] <=> trans-Hex-2-enoyl-[acp] + H2O (R04954, EC 4.2.1.59). Catalysed by 3-hydroxyacyl-[acyl-carrier protein] dehydratase / trans-2-decenoyl-[acyl-carrier protein] isomerase: fabA; 3-hydroxyacyl-[acyl-carrier-protein] dehydratase: fabZ, PD_1885.
(8) trans-Hex-2-enoyl-[acp] <=> Hexanoyl-[acp]. Hexanoyl-[acp] + NAD+ <=> trans-Hex-2-enoyl-[acp] + NADH + H+ (R04955, EC 1.3.1.9). Catalysed by enoyl-[acyl-carrier protein] reductase / trans-2-enoyl-CoA reductase (NAD+): PD_1032.
(9) Hexanoyl-[acp] + Malonyl-[acyl-carrier protein] => 3-Oxooctanoyl-[acp]. Hexanoyl-[acp] + Malonyl-[acyl-carrier protein] <=> 3-Oxooctanoyl-[acp] + CO2 + Acyl-carrier protein (R04957, EC 2.3.1.179, 2.3.1.41). Catalysed by 3-oxoacyl-[acyl-carrier-protein] synthase I: fabB; 3-oxoacyl-[acyl-carrier-protein] synthase II: fabB.
(10) 3-Oxooctanoyl-[acp] <=> (3R)-3-Hydroxyoctanoyl-[acyl-carrier protein]. (3R)-3-Hydroxyoctanoyl-[acyl-carrier protein] + NADP+ <=> 3-Oxooctanoyl-[acp] + NADPH + H+ (R04536, EC 1.1.1.100). Catalysed by 3-oxoacyl-[acyl-carrier protein] reductase: fabG.
(11) (3R)-3-Hydroxyoctanoyl-[acyl-carrier protein] <=> trans-Oct-2-enoyl-[acp]. (3R)-3-Hydroxyoctanoyl-[acyl-carrier protein] <=> trans-Oct-2-enoyl-[acp] + H2O (R04537, EC 4.2.1.59). Catalysed by 3-hydroxyacyl-[acyl-carrier protein] dehydratase / trans-2-decenoyl-[acyl-carrier protein] isomerase: fabA; 3-hydroxyacyl-[acyl-carrier-protein] dehydratase: fabZ, PD_1885.
(12) trans-Oct-2-enoyl-[acp] <=> Octanoyl-[acp]. Octanoyl-[acp] + NAD+ <=> trans-Oct-2-enoyl-[acp] + NADH + H+ (R04958, EC 1.3.1.9). Catalysed by enoyl-[acyl-carrier protein] reductase / trans-2-enoyl-CoA reductase (NAD+): PD_1032.
(13) Octanoyl-[acp] + Malonyl-[acyl-carrier protein] => 3-Oxodecanoyl-[acp]. Octanoyl-[acp] + Malonyl-[acyl-carrier protein] <=> 3-Oxodecanoyl-[acp] + CO2 + Acyl-carrier protein (R04960, EC 2.3.1.179, 2.3.1.41). Catalysed by 3-oxoacyl-[acyl-carrier-protein] synthase I: fabB; 3-oxoacyl-[acyl-carrier-protein] synthase II: fabB.
(14) 3-Oxodecanoyl-[acp] <=> (3R)-3-Hydroxydecanoyl-[acyl-carrier protein]. (3R)-3-Hydroxydecanoyl-[acyl-carrier protein] + NADP+ <=> 3-Oxodecanoyl-[acp] + NADPH (R04534, EC 1.1.1.100). Catalysed by 3-oxoacyl-[acyl-carrier protein] reductase: fabG.
(15) (3R)-3-Hydroxydecanoyl-[acyl-carrier protein] <=> trans-Dec-2-enoyl-[acp]. (3R)-3-Hydroxydecanoyl-[acyl-carrier protein] <=> trans-Dec-2-enoyl-[acp] + H2O (R04535, EC 4.2.1.59). Catalysed by 3-hydroxyacyl-[acyl-carrier protein] dehydratase / trans-2-decenoyl-[acyl-carrier protein] isomerase: fabA; 3-hydroxyacyl-[acyl-carrier-protein] dehydratase: fabZ, PD_1885.
(16) trans-Dec-2-enoyl-[acp] <=> Decanoyl-[acp]. Decanoyl-[acp] + NAD+ <=> trans-Dec-2-enoyl-[acp] + NADH + H+ (R04961, EC 1.3.1.9). Catalysed by enoyl-[acyl-carrier protein] reductase / trans-2-enoyl-CoA reductase (NAD+): PD_1032.
(17) Decanoyl-[acp] + Malonyl-[acyl-carrier protein] => 3-Oxododecanoyl-[acp]. Decanoyl-[acp] + Malonyl-[acyl-carrier protein] <=> 3-Oxododecanoyl-[acp] + CO2 + Acyl-carrier protein (R04963, EC 2.3.1.179, 2.3.1.41). Catalysed by 3-oxoacyl-[acyl-carrier-protein] synthase I: fabB; 3-oxoacyl-[acyl-carrier-protein] synthase II: fabB.
(18) 3-Oxododecanoyl-[acp] <=> (3R)-3-Hydroxydodecanoyl-[acyl-carrier protein]. (3R)-3-Hydroxydodecanoyl-[acyl-carrier protein] + NADP+ <=> 3-Oxododecanoyl-[acp] + NADPH + H+ (R04964, EC 1.1.1.100). Catalysed by 3-oxoacyl-[acyl-carrier protein] reductase: fabG.
(19) (3R)-3-Hydroxydodecanoyl-[acyl-carrier protein] <=> trans-Dodec-2-enoyl-[acp]. (3R)-3-Hydroxydodecanoyl-[acyl-carrier protein] <=> trans-Dodec-2-enoyl-[acp] + H2O (R04965, EC 4.2.1.59). Catalysed by 3-hydroxyacyl-[acyl-carrier protein] dehydratase / trans-2-decenoyl-[acyl-carrier protein] isomerase: fabA; 3-hydroxyacyl-[acyl-carrier-protein] dehydratase: fabZ, PD_1885.
(20) trans-Dodec-2-enoyl-[acp] <=> Dodecanoyl-[acyl-carrier protein]. Dodecanoyl-[acyl-carrier protein] + NAD+ <=> trans-Dodec-2-enoyl-[acp] + NADH + H+ (R04724, EC 1.3.1.9). Catalysed by enoyl-[acyl-carrier protein] reductase / trans-2-enoyl-CoA reductase (NAD+): PD_1032.
(21) Dodecanoyl-[acyl-carrier protein] + Malonyl-[acyl-carrier protein] => 3-Oxotetradecanoyl-[acp]. Dodecanoyl-[acyl-carrier protein] + Malonyl-[acyl-carrier protein] <=> 3-Oxotetradecanoyl-[acp] + CO2 + Acyl-carrier protein (R04726, EC 2.3.1.179, 2.3.1.41). Catalysed by 3-oxoacyl-[acyl-carrier-protein] synthase I: fabB; 3-oxoacyl-[acyl-carrier-protein] synthase II: fabB.
(22) 3-Oxotetradecanoyl-[acp] <=> (3R)-3-Hydroxytetradecanoyl-[acyl-carrier protein]. (3R)-3-Hydroxytetradecanoyl-[acyl-carrier protein] + NADP+ <=> 3-Oxotetradecanoyl-[acp] + NADPH + H+ (R04566, EC 1.1.1.100). Catalysed by 3-oxoacyl-[acyl-carrier protein] reductase: fabG.
(23) (3R)-3-Hydroxytetradecanoyl-[acyl-carrier protein] <=> trans-Tetradec-2-enoyl-[acp]. (3R)-3-Hydroxytetradecanoyl-[acyl-carrier protein] <=> trans-Tetradec-2-enoyl-[acp] + H2O (R04568, EC 4.2.1.59). Catalysed by 3-hydroxyacyl-[acyl-carrier protein] dehydratase / trans-2-decenoyl-[acyl-carrier protein] isomerase: fabA; 3-hydroxyacyl-[acyl-carrier-protein] dehydratase: fabZ, PD_1885.
(24) trans-Tetradec-2-enoyl-[acp] <=> Tetradecanoyl-[acp]. Tetradecanoyl-[acp] + NAD+ <=> trans-Tetradec-2-enoyl-[acp] + NADH + H+ (R04966, EC 1.3.1.9). Catalysed by enoyl-[acyl-carrier protein] reductase / trans-2-enoyl-CoA reductase (NAD+): PD_1032.
(25) Tetradecanoyl-[acp] + Malonyl-[acyl-carrier protein] => 3-Oxohexadecanoyl-[acp]. Tetradecanoyl-[acp] + Malonyl-[acyl-carrier protein] <=> 3-Oxohexadecanoyl-[acp] + CO2 + Acyl-carrier protein (R04968, EC 2.3.1.179, 2.3.1.41). Catalysed by 3-oxoacyl-[acyl-carrier-protein] synthase I: fabB; 3-oxoacyl-[acyl-carrier-protein] synthase II: fabB.
(26) 3-Oxohexadecanoyl-[acp] <=> (3R)-3-Hydroxypalmitoyl-[acyl-carrier protein]. (3R)-3-Hydroxypalmitoyl-[acyl-carrier protein] + NADP+ <=> 3-Oxohexadecanoyl-[acp] + NADPH + H+ (R04543, EC 1.1.1.100). Catalysed by 3-oxoacyl-[acyl-carrier protein] reductase: fabG.
(27) (3R)-3-Hydroxypalmitoyl-[acyl-carrier protein] <=> trans-Hexadec-2-enoyl-[acp]. (3R)-3-Hydroxypalmitoyl-[acyl-carrier protein] <=> trans-Hexadec-2-enoyl-[acp] + H2O (R04544, EC 4.2.1.59). Catalysed by 3-hydroxyacyl-[acyl-carrier protein] dehydratase / trans-2-decenoyl-[acyl-carrier protein] isomerase: fabA; 3-hydroxyacyl-[acyl-carrier-protein] dehydratase: fabZ, PD_1885.
(28) trans-Hexadec-2-enoyl-[acp] <=> Hexadecanoyl-[acp]. Hexadecanoyl-[acp] + NAD+ <=> trans-Hexadec-2-enoyl-[acp] + NADH + H+ (R04969, EC 1.3.1.9). Catalysed by enoyl-[acyl-carrier protein] reductase / trans-2-enoyl-CoA reductase (NAD+): PD_1032.

Reaction sequence 2 (genes listed for only part of it):
(1) Acetyl-CoA <=> Malonyl-CoA. ATP + Acetyl-CoA + HCO3- <=> ADP + Orthophosphate + Malonyl-CoA (R00742, EC 6.4.1.2). Catalysed by acetyl-CoA carboxylase, biotin carboxylase subunit: accC (PD_0036); acetyl-CoA carboxylase carboxyl transferase subunit alpha: accA (PD_0164); acetyl-CoA carboxylase carboxyl transferase subunit beta: accD (PD_0685); acetyl-CoA carboxylase biotin carboxyl carrier protein: accB (PD_0035).
(2) Malonyl-CoA => Malonyl-[acyl-carrier protein]. Malonyl-CoA + Acyl-carrier protein <=> CoA + Malonyl-[acyl-carrier protein] (R01626, EC 2.3.1.39). Catalysed by [acyl-carrier-protein] S-malonyltransferase: fabD (PD_1504).
(3) From the substrate of step 1: Acetyl-CoA => Acetyl-[acyl-carrier protein]. Reaction R01624. No gene is listed for this step.
(4) Acetyl-[acyl-carrier protein] + Malonyl-[acyl-carrier protein] => Acetoacetyl-[acp]. Reaction R04355 (fabB), as in step 1 of reaction sequence 1.
  Alternative to steps 3-4: Acetyl-CoA + Malonyl-[acyl-carrier protein] => Acetoacetyl-[acp]. Acetyl-CoA + Malonyl-[acyl-carrier protein] <=> Acetoacetyl-[acp] + CoA + CO2 (R10707, EC 2.3.1.180). Catalysed by 3-oxoacyl-[acyl-carrier-protein] synthase III: fabH (PD_1048).

Further reactions:
  Hexadecanoic acid => Palmitoyl-CoA. ATP + Hexadecanoic acid + CoA <=> AMP + Palmitoyl-CoA + Diphosphate (R01280, EC 6.2.1.3). Catalysed by long-chain-fatty-acid---CoA ligase: rpfB (PD_0233).
  Acyl-[acyl-carrier protein] + Malonyl-[acyl-carrier protein] => 3-Oxoacyl-[acyl-carrier protein]. Acyl-[acyl-carrier protein] + Malonyl-[acyl-carrier protein] <=> 3-Oxoacyl-[acyl-carrier protein] + CO2 + Acyl-carrier protein (R02768, EC 2.3.1.179, 2.3.1.41). Catalysed by 3-oxoacyl-[acyl-carrier-protein] synthase I: fabB; 3-oxoacyl-[acyl-carrier-protein] synthase II: fabB.
  3-Oxoacyl-[acyl-carrier protein] <=> (3R)-3-Hydroxyacyl-[acyl-carrier protein]. (3R)-3-Hydroxyacyl-[acyl-carrier protein] + NADP+ <=> 3-Oxoacyl-[acyl-carrier protein] + NADPH + H+ (R02767, EC 1.1.1.100). Catalysed by 3-oxoacyl-[acyl-carrier protein] reductase: fabG.
  (3R)-3-Hydroxyacyl-[acyl-carrier protein] <=> trans-2,3-Dehydroacyl-[acyl-carrier protein]. (3R)-3-Hydroxyacyl-[acyl-carrier protein] <=> trans-2,3-Dehydroacyl-[acyl-carrier protein] + H2O (R10208, EC 4.2.1.59). Catalysed by 3-hydroxyacyl-[acyl-carrier protein] dehydratase / trans-2-decenoyl-[acyl-carrier protein] isomerase: fabA; 3-hydroxyacyl-[acyl-carrier-protein] dehydratase: fabZ, PD_1885.
  trans-2,3-Dehydroacyl-[acyl-carrier protein] <=> Acyl-[acyl-carrier protein]. Acyl-[acyl-carrier protein] + NAD+ <=> trans-2,3-Dehydroacyl-[acyl-carrier protein] + NADH + H+ (R01403, EC 1.3.1.9). Catalysed by enoyl-[acyl-carrier protein] reductase / trans-2-enoyl-CoA reductase (NAD+): PD_1032.
  Hexadecanoyl-[acp] + Malonyl-[acyl-carrier protein] => 3-Oxostearoyl-[acp]. Hexadecanoyl-[acp] + Malonyl-[acyl-carrier protein] <=> 3-Oxostearoyl-[acp] + Acyl-carrier protein + CO2 (R07762, EC 2.3.1.179, 2.3.1.41). Catalysed by 3-oxoacyl-[acyl-carrier-protein] synthase I: fabB; 3-oxoacyl-[acyl-carrier-protein] synthase II: fabB.
  3-Oxostearoyl-[acp] <=> (3R)-3-Hydroxyoctadecanoyl-[acyl-carrier protein]. 3-Oxostearoyl-[acp] + NADPH + H+ <=> (3R)-3-Hydroxyoctadecanoyl-[acyl-carrier protein] + NADP+ (R07763, EC 1.1.1.100). Catalysed by 3-oxoacyl-[acyl-carrier protein] reductase: fabG.
  (3R)-3-Hydroxyoctadecanoyl-[acyl-carrier protein] <=> (2E)-Octadecenoyl-[acp]. (3R)-3-Hydroxyoctadecanoyl-[acyl-carrier protein] <=> (2E)-Octadecenoyl-[acp] + H2O (R07764, EC 2.3.1.-, 4.2.1.-). Catalysed by 3-hydroxyacyl-[acyl-carrier-protein] dehydratase: fabZ, PD_1885.
  trans-Dec-2-enoyl-[acp] <=> cis-Dec-3-enoyl-[acp] (R07639, EC 5.3.3.14). Catalysed by 3-hydroxyacyl-[acyl-carrier protein] dehydratase / trans-2-decenoyl-[acyl-carrier protein] isomerase: fabA.
  Long-chain fatty acid => Long-chain acyl-CoA. ATP + Long-chain fatty acid + CoA <=> AMP + Diphosphate + Long-chain acyl-CoA (R00390, EC 6.2.1.3). Catalysed by long-chain-fatty-acid---CoA ligase: rpfB.

Other genes on the map:
  acpP (PD_1502): acyl carrier protein [K02078]
  acpP (PD_1887): acyl carrier protein [K02078]

The pathway described above: Fatty acid biosynthesis - Xylella fastidiosa Temecula1
KEGG pathway xft00061
Class: Metabolism > Lipid metabolism

Modules complete in this genome:
  beta-Oxidation, acyl-CoA synthesis (M00086)
  Fatty acid biosynthesis, initiation (M00082)
  Fatty acid biosynthesis, elongation (M00083)
